1033730.6 (emmamglass/ProbioticsAndWomensHealth): Peptidoglycan biosynthesis
Organism: Aeromicrobium massiliense JC14
6 reactions and 11 genes.
The model file names no subsystems; reactions are grouped by the subsystem or pathway that their identifiers have in BiGG, VMH, KEGG or MetaCyc, so a group may be only a fragment of its pathway.
Identifiers like hmo:HM1_1592 are KEGG genes, often of other species, which seem to stand in for this genome's matching genes.

1. Udp-N-Acetylmuramoyl-L-Alanyl-D-Glutamyl-L-Lysine:Alanyl-D-Alanine Ligase (Adp-Forming) (rxn03140_c), EC 6.3.2.10
   UDP-N-acetylmuramoyl-L-alanyl-D-glutamyl-L-lysine + ATP + Ala-Ala <=> UDP-N-acetylmuramoyl-L-alanyl-D-glutamyl-L-lysyl-D-alanyl-D-alanine + ADP + Phosphate + H+  (cytosol)
   Genes: hmo:HM1_1592 or aer:AERYTH_10575 or net:Neut_0907

2. Undecaprenyl-diphosphate phosphohydrolase (rxn03901_c), EC 3.6.1.27
   Bactoprenyl diphosphate + H2O => Phosphate + 2 H+ + Undecaprenylphosphate  (cytosol)
   Genes: psd:DSC_12160 or avc:NCTC10951_01946 or aez:C3E78_09220

3. Udpmurac(Oyl-L-Ala-D-Gamma-Glu-L-Lys-D-Ala-D-Ala):Undecaprenyl-Phosphate Phospho-N-Acetylmuramoyl-Pentapeptide-Transferase (rxn03903_c), EC 2.7.8.13
   Undecaprenylphosphate + UDPMurAc(oyl-L-Ala-D-gamma-Glu-L-Lys-D-Ala-D-Ala) <=> MurAc(oyl-L-Ala-D-gamma-Glu-L-Lys-D-Ala-D-Ala)-diphospho- undecaprenol + UMP  (cytosol)
   Genes: aef:GEV26_06880

4. Udp-N-Acetylmuramoyl-L-Alanyl-Gamma-D-Glutamyl-Meso-2,6-Diaminopimeloyl-D-Alanyl-D-Alanine:Undecaprenyl-Phosphate Phospho-N-Acetylmuramoyl-Pentapeptide-Transferase (rxn03904_c), EC 2.7.8.13
   Undecaprenylphosphate + UDP-N-acetylmuramoyl-L-alanyl-D-glutamyl-6-carboxy-L-lysyl-D-alanyl- D-alanine <=> Undecaprenyl-diphospho-N-acetylmuramoyl-L-alanyl-D-glutamyl-meso-2-6-diaminopimeloyl-D-alanyl-D-alanine + UMP  (cytosol)
   Genes: aef:GEV26_06880

5. Udp-N-Acetyl-D-Glucosamine:Undecaprenyl-Diphospho-N-Acetylmuramoyl-L-Alanyl-Gamma-D-Glutamyl-Meso-2,6-Diaminopimeloyl-D-Alanyl-D-Alanine 4-Beta-N-Acetylglucosaminlytransferase (rxn03408_c), EC 2.4.1.227
   UDP-N-acetylglucosamine + Undecaprenyl-diphospho-N-acetylmuramoyl-L-alanyl-D-glutamyl-meso-2-6-diaminopimeloyl-D-alanyl-D-alanine <=> Undecaprenyl-diphospho-N-acetylmuramoyl--N-acetylglucosamine-L-ala-D-glu-meso-2-6-diaminopimeloyl-D-ala-D-ala + UDP  (cytosol)
   Genes: lxy:O159_16300 or aer:AERYTH_10555 or nbr:O3I_015520 or orz:FNH13_01175

6. Udp-N-Acetyl-D-Glucosamine:N-Acetyl-Alpha-D-Muramyl(Oyl-L-Ala-Gamma-D-Glu-L-Lys-D-Ala-D-Ala)-Diphosphoundecaprenol 4-Beta-N-Acetylglucosaminlytransferase (rxn03933_c), EC 2.4.1.227
   UDP-N-acetylglucosamine + MurAc(oyl-L-Ala-D-gamma-Glu-L-Lys-D-Ala-D-Ala)-diphospho- undecaprenol <=> Undecaprenyl-diphospho-N-acetylmuramoyl-(N-acetylglucosamine)-L-alanyl-gamma-D-glutamyl-L-lysyl-D-alanyl-D-alanine + UDP  (cytosol)
   Genes: lxy:O159_16300 or aer:AERYTH_10555 or nbr:O3I_015520 or orz:FNH13_01175